L-tryptophan biosynthesis in an organism or community that the file does not name
Subsystem of GCA_900447045.1 (dienerlab/2026_strain_course), a genome-scale metabolic model of an organism or community that the file does not name. It holds 6 reactions and 9 genes.

1. chorismate pyruvate-lyase (amino-accepting; anthranilate-forming), EC 4.1.3.27
   NH3 + Chorismate => H2O + H+ + Pyruvate + Anthranilate  (cytosol)
   Genes: (UAWH01000005_1_600 or UAWH01000005_1_817) and (UAWH01000005_1_601 or UAWH01000005_1_816)

2. N-(5-Phospho-D-ribosyl)anthranilate:pyrophosphate phosphoribosyl-transferase, EC 2.4.2.18
   PRPP + Anthranilate => PPi + H+ + N-5-phosphoribosyl-anthranilate  (cytosol)
   Genes: UAWH01000005_1_818

3. N-(5-Phospho-beta-D-ribosyl)anthranilate ketol-isomerase, EC 5.3.1.24
   N-5-phosphoribosyl-anthranilate <=> 1-(2-carboxyphenylamino)-1-deoxyribulose 5-phosphate  (cytosol)

4. 1-(2-Carboxyphenylamino)-1-deoxy-D-ribulose-5-phosphate carboxy-lyase(cyclizing), EC 4.1.1.48
   H+ + 1-(2-carboxyphenylamino)-1-deoxyribulose 5-phosphate => H2O + CO2 + Indoleglycerol phosphate  (cytosol)
   Genes: UAWH01000005_1_819

5. L-serine hydro-lyase [adding 1-C-(indol-3-yl)glycerol 3-phosphate; L-tryptophan and glyceraldehyde-3-phosphate-forming], EC 4.2.1.20
   L-Serine + Indoleglycerol phosphate => H2O + L-Tryptophan + Glyceraldehyde3-phosphate  (cytosol)
   Genes: (UAWH01000005_1_821 or UAWH01000014_1_675) and UAWH01000005_1_822

6. Chorismate pyruvate-lyase (amino-accepting), EC 4.1.3.27
   L-Glutamine + Chorismate => H+ + Pyruvate + L-Glutamate + Anthranilate  (cytosol)
   Genes: (UAWH01000005_1_600 or UAWH01000005_1_817) and (UAWH01000005_1_601 or UAWH01000005_1_816)

Genes: UAWH01000005_1_600, UAWH01000005_1_817, UAWH01000005_1_601, UAWH01000005_1_816, UAWH01000005_1_818, UAWH01000005_1_821, UAWH01000014_1_675, UAWH01000005_1_822, UAWH01000005_1_819